One subsystem of Model Exported from COBRA Toolbox (emilpaulitz/PCM), a genome-scale metabolic model of an organism or community that the file does not name: 9 reactions and 4 genes.

reaction | equation | compartment | EC | gene rule | PMID
5-O-(1-Carboxyvinyl)-3-phosphoshikimate phosphate-lyase (chorismate-forming) | 5-Enolpyruvyl-shikimate-3-phosphate => Orthophosphate + Chorismate | chloroplast | 4.2.3.5 | ATBla_1_1G44620 | -
shikimate:NADP+ 3-oxidoreductase | NADPH + H+, proton + 3-Dehydroshikimate => NADP+ + Shikimate | chloroplast | 1.1.1.25, 1.1.1.282 | ATBla_1_3G15530 | -
SA kinase | Adenosine 5-triphosphate + Shikimate => Adenosine 5-diphosphate + H+, proton + Shikimate 3-phosphate | chloroplast | 2.7.1.71 | - | -
phosphoenolpyruvate:3-phosphoshikimate 5-O-(1-carboxyvinyl)-transferase | Phosphoenolpyruvate + Shikimate 3-phosphate => Orthophosphate + 5-Enolpyruvyl-shikimate-3-phosphate | chloroplast | 2.5.1.19 | ATBla_1_1G44630 | -
phosphoenolpyruvate:3-phosphoshikimate 5-O-(1-carboxyvinyl)-transferase (reversible) | Orthophosphate + 5-Enolpyruvyl-shikimate-3-phosphate => Phosphoenolpyruvate + Shikimate 3-phosphate | chloroplast | 2.5.1.19 | ATBla_1_1G44630 | -
phosphoenolpyruvate:3-phosphoshikimate 5-O-(1-carboxyvinyl)-transferase | Phosphoenolpyruvate + Shikimate 3-phosphate => Orthophosphate + 5-Enolpyruvyl-shikimate-3-phosphate | chloroplast | 2.5.1.19 | ATBla_1_2G44530 | -
phosphoenolpyruvate:3-phosphoshikimate 5-O-(1-carboxyvinyl)-transferase (reversible) | Orthophosphate + 5-Enolpyruvyl-shikimate-3-phosphate => Phosphoenolpyruvate + Shikimate 3-phosphate | chloroplast | 2.5.1.19 | ATBla_1_2G44530 | -
3-dehydroquinate hydro-lyase | 3-Dehydroquinate => H2O, water + 3-Dehydroshikimate | chloroplast | 4.2.1.10 | ATBla_1_3G15530 | -
3-dehydroquinate hydro-lyase (reversible) | H2O, water + 3-Dehydroshikimate => 3-Dehydroquinate | chloroplast | 4.2.1.10 | ATBla_1_3G15530 | -

Subsystem: MetaCyc:chorismate biosynthesis from 3-dehydroquinate